Cardiolipin Biosynthesis CL(18:1(9Z)/16:1(9Z)/18:0/22:5(4Z,7Z,10Z,13Z,16Z)) (SMP0214274)

Organism: Homo sapiens
Category: Metabolite Pathway / Metabolic

Summary:
Cardiolipin (CL) is an important component of the inner mitochondrial membrane where it constitutes about 20% of the total lipid composition. It is essential for the optimal function of numerous enzymes that are involved in mitochondrial energy metabolism (Wikipedia). Cardiolipin biosynthesis occurs mainly in the mitochondria, but there also exists an alternative synthesis route for CDP-diacylglycerol that takes place in the endoplasmic reticulum. This second route may supplement this pathway. All membrane-localized enzymes are coloured dark green in the image. First, dihydroxyacetone phosphate (or glycerone phosphate) from glycolysis is used by the cytosolic enzyme glycerol-3-phosphate dehydrogenase [NAD(+)] to synthesize sn-glycerol 3-phosphate. Second, the mitochondrial outer membrane enzyme glycerol-3-phosphate acyltransferase esterifies an acyl-group to the sn-1 position of sn-glycerol 3-phosphate to form 1-acyl-sn-glycerol 3-phosphate (lysophosphatidic acid or LPA). Third, the enzyme 1-acyl-sn-glycerol-3-phosphate acyltransferase converts LPA into phosphatidic acid (PA or 1,2-diacyl-sn-glycerol 3-phosphate) by esterifying an acyl-group to the sn-2 position of the glycerol backbone. PA is then transferred to the inner mitochondrial membrane to continue cardiolipin synthesis. Fourth, magnesium-dependent phosphatidate cytidylyltransferase catalyzes the conversion of PA into CDP-diacylglycerol. Fifth, CDP-diacylglycerol--glycerol-3-phosphate 3-phosphatidyltransferase synthesizes phosphatidylglycerophosphate (PGP). Sixth, phosphatidylglycerophosphatase and protein-tyrosine phosphatase dephosphorylates PGP to form phosphatidylglycerol (PG). Last, cardiolipin synthase catalyzes the synthesis of cardiolipin by transferring a phosphatidyl group from a second CDP-diacylglycerol to PG. It requires a divalent metal cation cofactor.

Reactions among these elements:
1. Dihydroxyacetone phosphate + NADH => Glycerol 3-phosphate + NAD; catalysed by Glycerol-3-phosphate dehydrogenase [NAD(+)], cytoplasmic (GPD1)
2. Oleoyl-CoA + Glycerol 3-phosphate => Coenzyme A + LysoPA(18:1(9Z)/0:0); catalysed by Glycerol-3-phosphate acyltransferase (GPAM), glycerol-3-phosphate acyltransferase
3. LysoPA(18:1(9Z)/0:0) + Palmitoleyl-CoA => PA(18:1(9Z)/16:1(9Z)) + Coenzyme A; catalysed by 1-Acyl-sn-glycerol-3-phosphate acyltransferase epsilon (AGPAT5)
4. Cytidine triphosphate + PA(18:1(9Z)/16:1(9Z)) => Pyrophosphate + CDP-DG(18:1(9Z)/16:1(9Z)); catalysed by Phosphatidate cytidylyltransferase 2 (CDS2)
5. CDP-DG(18:1(9Z)/16:1(9Z)) + Glycerol 3-phosphate => PGP(18:1(9Z)/16:1(9Z)) + Cytidine monophosphate; catalysed by CDP-diacylglycerol--glycerol-3-phosphate 3-phosphatidyltransferase, mitochondrial (PGS1)

Proteins:
Glycerol-3-phosphate dehydrogenase [NAD(+)], cytoplasmic (GPD1, P21695); 1-Acyl-sn-glycerol-3-phosphate acyltransferase epsilon (AGPAT5, Q9NUQ2); Phosphatidate cytidylyltransferase 2 (CDS2, O95674); CDP-diacylglycerol--glycerol-3-phosphate 3-phosphatidyltransferase, mitochondrial (PGS1, Q32NB8); Phosphatidylglycerophosphatase and protein-tyrosine phosphatase 1 (PTPMT1, Q8WUK0); Cardiolipin synthase (CRLS1, Q9UJA2); Glycerol-3-phosphate acyltransferase

Genes in the diagram:
GPAM

Metabolites:
CDP-DG(18:0/22:5(4Z,7Z,10Z,13Z,16Z)); CDP-DG(18:1(9Z)/16:1(9Z)); Coenzyme A; Cytidine monophosphate; Cytidine triphosphate; Dihydroxyacetone phosphate; Glycerol 3-phosphate; Hydrogen Ion; LysoPA(18:1(9Z)/0:0); NAD; NADH; Oleoyl-CoA; PA(18:1(9Z)/16:1(9Z)); Palmitoleyl-CoA; PG(16:0/16:0); PGP(18:1(9Z)/16:1(9Z)); Phosphate; Pyrophosphate; Water

References:
PMID 16678169, PMID 21173190, PMID 22409430, PMID 16460752, PMID 24549054, PMID 7772607, PMID 14702039, PMID 17974005